One subsystem of KBase model GCF_000007265.1, a genome-scale metabolic model of Streptococcus agalactiae 2603V/R: 9 reactions and 6 genes.
The model file names no subsystems; reactions are grouped by the subsystem or pathway that their identifiers have in BiGG, VMH, KEGG or MetaCyc, so a group may be only a fragment of its pathway.

1. ATP:L-glutamate 5-phosphotransferase, EC 2.7.2.11
   ATP + L-Glutamate ⇌ ADP + L-Glutamyl 5-phosphate  (cytosol)
   Genes: SAG0283

2. L-glutamate-5-semialdehyde:NADP+ 5-oxidoreductase (phosphorylating), EC 1.2.1.41
   NADPH + H+ + L-Glutamyl 5-phosphate → NADP + Phosphate + L-Glutamate5-semialdehyde  (cytosol)
   Genes: SAG0284

3. L-glutamate 5-semialdehyde dehydratase (spontaneous)
   L-Glutamate5-semialdehyde → H2O + H+ + 1-Pyrroline-5-carboxylate  (cytosol)

4. L-Proline:NADP+ 5-oxidoreductase, EC 1.5.1.2
   NADP + L-Proline ⇌ NADPH + 2 H+ + 1-Pyrroline-5-carboxylate  (cytosol)
   Genes: SAG0173

5. L-Proline:NAD+ 5-oxidoreductase, EC 1.5.1.2
   NAD + L-Proline ⇌ NADH + 2 H+ + 1-Pyrroline-5-carboxylate  (cytosol)
   Genes: SAG0173

6. L-Ornithine:2-oxo-acid aminotransferase, EC 2.6.1.13
   L-Glutamate + L-Glutamate5-semialdehyde → 2-Oxoglutarate + Ornithine  (cytosol)

7. Carbamoyl-phosphate:L-ornithine carbamoyltransferase, EC 2.1.3.3
   Ornithine + Carbamoylphosphate → Phosphate + H+ + Citrulline  (cytosol)
   Genes: SAG2126 and SAG2165

8. L-ornithine carboxy-lyase (putrescine-forming), EC 4.1.1.17
   Ornithine + H+ → CO2 + Putrescine  (cytosol)

9. L-Arginine iminohydrolase, EC 3.5.3.6
   H2O + L-Arginine → NH3 + Citrulline  (cytosol)
   Genes: SAG2163

Genes: SAG0283, SAG2163, SAG0173, SAG0284, SAG2126, SAG2165

Subsystem: Arginine and proline metabolism